Reactions with no subsystem in an organism or community that the file does not name (part 328 of 453)
Subsystem of ATLASmodel_new (apachecolab/GEM-Generation-Pipeline), a genome-scale metabolic model of an organism or community that the file does not name. It holds 133845 reactions.

95160. R100198
   (R)-5-Phosphomevalonate + Clindamycin phosphate <=> (R)-5-Diphosphomevalonate + Clindamycin

95161. R100199
   (R)-5-Phosphomevalonate + Kanosamine 6-phosphate <=> (R)-5-Diphosphomevalonate + Kanosamine

95162. R100200
   (R)-5-Phosphomevalonate + N1-Amidinostreptamine 6-phosphate <=> (R)-5-Diphosphomevalonate + 1D-1-Guanidino-3-amino-1,3-dideoxy-scyllo-inositol

95163. R100201
   (R)-5-Phosphomevalonate + D-glycero-beta-D-manno-Heptose 1,7-bisphosphate <=> (R)-5-Diphosphomevalonate + D-glycero-beta-D-manno-Heptose 7-phosphate

95164. R100202
   (R)-5-Phosphomevalonate + D-glycero-beta-D-manno-Heptose 1,7-bisphosphate <=> (R)-5-Diphosphomevalonate + D-glycero-beta-D-manno-Heptose 1-phosphate

95165. R100203
   (R)-5-Phosphomevalonate + 2-(alpha-D-Mannosyl)-3-phosphoglycerate <=> (R)-5-Diphosphomevalonate + 2(alpha-D-Mannosyl)-D-glycerate

95166. R100204
   (R)-5-Phosphomevalonate + 1-Phosphatidyl-1D-myo-inositol 3,5-bisphosphate <=> (R)-5-Diphosphomevalonate + 1-Phosphatidyl-1D-myo-inositol 3-phosphate

95167. R100205
   (R)-5-Phosphomevalonate + 1-(1-Alkenyl)-sn-glycero-3-phosphate <=> (R)-5-Diphosphomevalonate + 1-(1-Alkenyl)-sn-glycerol

95168. R100206
   (R)-5-Phosphomevalonate + 2-Acyl-1-(1-alkenyl)-sn-glycero-3-phosphate <=> (R)-5-Diphosphomevalonate + 1-Alkenyl-2-acylglycerol

95169. R100207
   (R)-5-Phosphomevalonate + L-Threonine O-3-phosphate <=> L-Threonine + (R)-5-Diphosphomevalonate

95170. R100208
   (R)-5-Phosphomevalonate + Nicotinic acid adenine dinucleotide phosphate <=> Deamino-NAD+ + (R)-5-Diphosphomevalonate

95171. R127763
   H2O + (R)-5-Diphosphomevalonate <=> Diphosphate + (R)-Mevalonate

95172. R60103
   ATP + (R)-Mevalonate <=> ADP + (R)-Mevalonate 3-phosphate

95173. R94789
   beta-D-Fructose 2,6-bisphosphate + (R)-Mevalonate 3-phosphate <=> beta-D-Fructose 2-phosphate + (R)-Mevalonate 3,5-bisphosphate

95174. R95289
   2-Deoxy-D-ribose 5-phosphate + (R)-Mevalonate 3-phosphate <=> Deoxyribose + (R)-Mevalonate 3,5-bisphosphate

95175. R93735
   alpha-D-Ribose 1-phosphate + Deoxyribose <=> D-Ribose + 2-Deoxy-D-ribose 5-phosphate

95176. R93724
   alpha-D-Ribose 1-phosphate + L-Histidinol <=> D-Ribose + L-Histidinol phosphate

95177. R93725
   alpha-D-Ribose 1-phosphate + L-Rhamnulose <=> D-Ribose + L-Fuculose 1-phosphate

95178. R93726
   alpha-D-Ribose 1-phosphate + Pantothenate <=> D-Ribose + D-4'-Phosphopantothenate

95179. R93727
   alpha-D-Ribose 1-phosphate + Deoxycytidine <=> D-Ribose + dCMP

95180. R93728
   alpha-D-Ribose 1-phosphate + 3'-Deoxydihydrostreptomycin 6-phosphate <=> D-Ribose + 3'-Deoxydihydrostreptomycin 3'alpha,6-bisphosphate

95181. R93729
   alpha-D-Ribose 1-phosphate + Ribostamycin <=> D-Ribose + 5''-Phosphoribostamycin

95182. R93730
   alpha-D-Ribose 1-phosphate + Polyprenyl phosphate <=> D-Ribose + Geranyl diphosphate

95183. R93731
   alpha-D-Ribose 1-phosphate + Destomysin <=> D-Ribose + 7''-O-Phosphohygromycin

95184. R93732
   alpha-D-Ribose 1-phosphate + Orthophosphoric monoester <=> D-Ribose + Monoterpenyl diphosphate

95185. R93733
   alpha-D-Ribose 1-phosphate + Geraniol <=> D-Ribose + Polyprenyl phosphate

95186. R93734
   alpha-D-Ribose 1-phosphate + Viomycin <=> D-Ribose + O-Phosphoviomycin

95187. R93736
   alpha-D-Ribose 1-phosphate + Phytol <=> D-Ribose + Phytyl phosphate

95188. R93737
   alpha-D-Ribose 1-phosphate + Salicin <=> D-Ribose + Salicin 6-phosphate

95189. R93738
   alpha-D-Ribose 1-phosphate + Sorbose <=> D-Ribose + Sorbose 1-phosphate

95190. R93739
   alpha-D-Ribose 1-phosphate + 1-Alkyl-sn-glycerol <=> D-Ribose + 1-Alkyl-sn-glycero-3-phosphate

95191. R93740
   alpha-D-Ribose 1-phosphate + D-Erythrulose <=> D-Ribose + Erythrulose 1-phosphate

95192. R93741
   alpha-D-Ribose 1-phosphate + D-Erythrulose <=> D-Ribose + D-Erythrulose 4-phosphate

95193. R93742
   alpha-D-Ribose 1-phosphate + Pseudouridine <=> D-Ribose + Pseudouridine 5'-phosphate

95194. R92802
   beta-D-Galactoside + Pseudouridine 5'-phosphate <=> Pseudouridine + 6-Phospho-beta-D-galactoside

95195. R93145
   Deoxyribonucleotide + Pseudouridine <=> Pseudouridine 5'-phosphate + Deoxynucleoside

95196. R93257
   Deoxyribonucleotide + Pseudouridine 5'-phosphate <=> Pseudouridine + Deoxynucleoside diphosphate

95197. R94047
   N-Acyl-D-mannosamine + Pseudouridine 5'-phosphate <=> N-Acyl-D-mannosamine 6-phosphate + Pseudouridine

95198. R94495
   Xanthosine 5'-phosphate + Pseudouridine <=> Pseudouridine 5'-phosphate + Xanthosine

95199. R94603
   Xanthosine 5'-phosphate + Pseudouridine 5'-phosphate <=> XDP + Pseudouridine

95200. R94566
   Xanthosine 5'-phosphate + 3-Dehydro-L-gulonate 6-phosphate <=> 3-Dehydro-L-gulonate + XDP

95201. R94568
   Xanthosine 5'-phosphate + trans-Zeatin riboside monophosphate <=> XDP + trans-Zeatin riboside

95202. R94569
   Xanthosine 5'-phosphate + L-Ascorbate 6-phosphate <=> Ascorbate + XDP

95203. R94570
   Xanthosine 5'-phosphate + (9S,10S)-10-Hydroxy-9-(phosphonooxy)octadecanoate <=> XDP + (9R,10R)-Dihydroxyoctadecanoic acid

95204. R94571
   Xanthosine 5'-phosphate + Sucrose 6-phosphate <=> Sucrose + XDP

95205. R94572
   Xanthosine 5'-phosphate + 5-Fluorouridine monophosphate <=> XDP + 5-Fluorouridine

95206. R94573
   Xanthosine 5'-phosphate + O-Phosphoseryl-tRNA(Sec) <=> XDP + L-Seryl-tRNA(Ser)

95207. R94574
   Xanthosine 5'-phosphate + Dihydrozeatin riboside monophosphate <=> XDP + Dihydrozeatin riboside

95208. R94575
   Xanthosine 5'-phosphate + Fructoselysine 6-phosphate <=> XDP + Fructoselysine

95209. R94577
   Xanthosine 5'-phosphate + (10S)-Juvenile hormone III diol phosphate <=> XDP + (10S)-Juvenile hormone III diol

95210. R94578
   Xanthosine 5'-phosphate + N-Acetylmuramic acid 6-phosphate <=> XDP + N-Acetylmuramate

95211. R94579
   Xanthosine 5'-phosphate + 2-O-(6-Phospho-alpha-mannosyl)-D-glycerate <=> XDP + 2(alpha-D-Mannosyl)-D-glycerate

95212. R94580
   Xanthosine 5'-phosphate + Bluensidine 6-phosphate <=> XDP + Bluensidine

95213. R94582
   Xanthosine 5'-phosphate + 5''-Phosphoribostamycin <=> XDP + Ribostamycin

95214. R94583
   Xanthosine 5'-phosphate + 4-O-Phosphohygromycin B <=> XDP + Destomysin

95215. R94584
   Xanthosine 5'-phosphate + 4-O-Phospho-alpha-Kdo-(2->6)-lipid IVA <=> XDP + 3-Deoxy-D-manno-octulosonyl-lipid IV(A)

95216. R94585
   Xanthosine 5'-phosphate + 2,3-Bis-(O-phytanyl)-sn-glycerol 1-phosphate <=> XDP + 2,3-Di-O-phytanyl-sn-glycerol

95217. R94032
   N-Acyl-D-mannosamine + 2,3-Bis-(O-phytanyl)-sn-glycerol 1-phosphate <=> N-Acyl-D-mannosamine 6-phosphate + 2,3-Di-O-phytanyl-sn-glycerol

95218. R94424
   Xanthosine 5'-phosphate + 2,3-Di-O-phytanyl-sn-glycerol <=> Xanthosine + 2,3-Bis-(O-phytanyl)-sn-glycerol 1-phosphate

95219. R93744
   alpha-D-Ribose 1-phosphate + Xanthosine <=> D-Ribose + Xanthosine 5'-phosphate

95220. R93743
   alpha-D-Ribose 1-phosphate + Sedoheptulose <=> D-Ribose + alpha-D-Sedoheptulopyranose 7-phosphate

95221. R93745
   alpha-D-Ribose 1-phosphate + N-((R)-Pantothenoyl)-L-cysteine <=> D-Ribose + (R)-4'-Phosphopantothenoyl-L-cysteine

95222. R93746
   alpha-D-Ribose 1-phosphate + Nebularine <=> D-Ribose + Purine mononucleotide

95223. R93747
   alpha-D-Ribose 1-phosphate + 2-Carboxy-D-arabinitol <=> D-Ribose + 2-Carboxy-D-arabinitol 1-phosphate

95224. R93748
   alpha-D-Ribose 1-phosphate + 5'-Phosphodinucleotide <=> D-Ribose + Oligonucleotide 5'-diphosphate

95225. R93750
   alpha-D-Ribose 1-phosphate + 2-Acylglycerol <=> D-Ribose + 2-Acyl-sn-glycerol 3-phosphate

95226. R93751
   alpha-D-Ribose 1-phosphate + Deoxynucleoside <=> D-Ribose + Deoxyribonucleotide

95227. R93752
   alpha-D-Ribose 1-phosphate + L-Seryl-tRNA(Ser) <=> D-Ribose + O-Phosphoseryl-tRNA(Sec)

95228. R93753
   alpha-D-Ribose 1-phosphate + N-Acetylmuramate <=> D-Ribose + N-Acetylmuramic acid 6-phosphate

95229. R93754
   alpha-D-Ribose 1-phosphate + Decaprenol phosphate <=> D-Ribose + di-trans,poly-cis-Decaprenyl diphosphate

95230. R93755
   alpha-D-Ribose 1-phosphate + N-Glycolyl-D-glucosamine <=> D-Ribose + N-Glycolyl-D-mannosamine 6-phosphate

95231. R93756
   alpha-D-Ribose 1-phosphate + Nicotinamide-beta-riboside <=> D-Ribose + Nicotinamide D-ribonucleotide

95232. R93757
   alpha-D-Ribose 1-phosphate + Pyrimidine nucleoside <=> D-Ribose + Pyrimidine 5'-nucleotide

95233. R93759
   alpha-D-Ribose 1-phosphate + 1-Alkyl-2-acylglycerol <=> D-Ribose + 2-Acyl-1-alkyl-sn-glycero-3-phosphate

95234. R93760
   alpha-D-Ribose 1-phosphate + beta-D-Fructose 2-phosphate <=> D-Ribose + beta-D-Fructose 2,6-bisphosphate

95235. R93761
   alpha-D-Ribose 1-phosphate + Glycerophosphoglycerol <=> D-Ribose + (Glycerophosphate)n

95236. R93762
   alpha-D-Ribose 1-phosphate + 2-Dehydro-D-galactonate <=> D-Ribose + 6-Phospho-2-dehydro-D-gluconate

95237. R94073
   N-Acyl-D-mannosamine + 6-Phospho-2-dehydro-D-gluconate <=> N-Acyl-D-mannosamine 6-phosphate + 2-Dehydro-D-galactonate

95238. R94511
   Xanthosine 5'-phosphate + 2-Dehydro-D-galactonate <=> 6-Phospho-2-dehydro-D-gluconate + Xanthosine

95239. R94640
   Xanthosine 5'-phosphate + 6-Phospho-2-dehydro-D-gluconate <=> XDP + 2-Dehydro-D-galactonate

95240. R94586
   Xanthosine 5'-phosphate + 1-O-(2-Acetamido-2-deoxy-alpha-D-glucopyranosyl)-1D-myo-inositol 3-phosphate <=> XDP + 1-O-[2-(Acetylamino)-2-deoxy-alpha-D-glucopyranosyl]-D-myo-Inositol

95241. R94588
   Xanthosine 5'-phosphate + 3-Dehydro-D-glucose 6-phosphate <=> XDP + 3-Keto-beta-D-galactose

95242. R94589
   Xanthosine 5'-phosphate + Phospho-anandamide <=> XDP + Anandamide

95243. R94590
   Xanthosine 5'-phosphate + alpha-Maltose 1-phosphate <=> Cellobiose + XDP

95244. R94591
   Xanthosine 5'-phosphate + UDP-N-acetyl-alpha-D-glucosamine 3'-phosphate <=> UDP-N-acetyl-alpha-D-glucosamine|UDP-N-acetyl-D-glucosamine|UDP-N-acetylglucosamine| + XDP

95245. R94593
   Xanthosine 5'-phosphate + trans,octacis-Decaprenylphospho-beta-D-ribofuranose 5-phosphate <=> XDP + trans,octacis-Decaprenylphospho-beta-D-ribofuranose

95246. R94594
   Xanthosine 5'-phosphate + 3-O-Phospho-alpha-D-Man-(1->2)-alpha-D-Man-(1->2)-alpha-D-Man-(1->3)-alpha-D-Man-(1->3)-[alpha-D-Man-(1->2)-alpha-D-Man-(1->2)-alpha-D-Man-(1->3)-alpha-D-Man-(1->3)]n-alpha-D-Man-(1->3)-alpha-D-Man-(1->3)-alpha-D-GlcNAc-diphospho-ditrans,octacis-undecaprenol <=> XDP + alpha-D-Man-(1->2)-alpha-D-Man-(1->2)-alpha-D-Man-(1->3)-alpha-D-Man-(1->3)-[alpha-D-Man-(1->2)-alpha-D-Man-(1->2)-alpha-D-Man-(1->3)-alpha-D-Man-(1->3)]n-alpha-D-Man-(1->3)-alpha-D-Man-(1->3)-alpha-D-GlcNAc-diphospho-ditrans,octacis-undecaprenol

95247. R94595
   Xanthosine 5'-phosphate + 6-Phospho-D-glucosaminate <=> XDP + 2-Amino-2-deoxy-D-gluconate

95248. R94596
   Xanthosine 5'-phosphate + 2'-Phospho-cyclic ADP-ribose <=> XDP + Cyclic ADP-ribose

95249. R94041
   N-Acyl-D-mannosamine + 2'-Phospho-cyclic ADP-ribose <=> N-Acyl-D-mannosamine 6-phosphate + Cyclic ADP-ribose

95250. R94967
   2-Deoxy-D-ribose 1-phosphate + 2'-Phospho-cyclic ADP-ribose <=> D-Ribose 1-diphosphate + Cyclic ADP-ribose

95251. R94968
   2-Deoxy-D-ribose 1-phosphate + 2'-Phospho-cyclic ADP-ribose <=> 2-Deoxy-D-ribose 1,5-bisphosphate + Cyclic ADP-ribose

95252. R96133
   dCDP + 2'-Phospho-cyclic ADP-ribose <=> dCTP + Cyclic ADP-ribose

95253. R96359
   Nucleoside + 2'-Phospho-cyclic ADP-ribose <=> 5'-Phosphomononucleotide + Cyclic ADP-ribose

95254. R96716
   Sphinganine + 2'-Phospho-cyclic ADP-ribose <=> Sphinganine 1-phosphate + Cyclic ADP-ribose

95255. R97064
   Tropomyosin + 2'-Phospho-cyclic ADP-ribose <=> [Acetyl-CoA carboxylase] phosphate + Cyclic ADP-ribose

95256. R97568
   L-Histidinol + 2'-Phospho-cyclic ADP-ribose <=> L-Histidinol phosphate + Cyclic ADP-ribose

95257. R97727
   L-Rhamnulose + 2'-Phospho-cyclic ADP-ribose <=> L-Fuculose 1-phosphate + Cyclic ADP-ribose

95258. R97888
   Pantothenate + 2'-Phospho-cyclic ADP-ribose <=> D-4'-Phosphopantothenate + Cyclic ADP-ribose

95259. R98058
   Deoxycytidine + 2'-Phospho-cyclic ADP-ribose <=> dCMP + Cyclic ADP-ribose

95260. R98349
   Adenosine 2'-phosphate + 2'-Phospho-cyclic ADP-ribose <=> Adenosine 2',5'-bisphosphate + Cyclic ADP-ribose

95261. R98587
   Reduced riboflavin + 2'-Phospho-cyclic ADP-ribose <=> Reduced FMN|FMNH2| + Cyclic ADP-ribose

95262. R98748
   Dihydrostreptomycin + 2'-Phospho-cyclic ADP-ribose <=> Dihydrostreptomycin 3'alpha-phosphate + Cyclic ADP-ribose

95263. R98946
   Polyprenyl phosphate + 2'-Phospho-cyclic ADP-ribose <=> Geranyl diphosphate + Cyclic ADP-ribose

95264. R99237
   Thiamin monophosphate + 2'-Phospho-cyclic ADP-ribose <=> Thiamin diphosphate + Cyclic ADP-ribose

95265. R99450
   alpha,alpha-Trehalose + 2'-Phospho-cyclic ADP-ribose <=> alpha,alpha'-Trehalose 6-phosphate + Cyclic ADP-ribose

95266. R99575
   D-Fructose 1-phosphate + 2'-Phospho-cyclic ADP-ribose <=> D-Fructose 1,6-bisphosphate + Cyclic ADP-ribose

95267. R99706
   D-Ribose 5-diphosphate + 2'-Phospho-cyclic ADP-ribose <=> Ribose triphosphate + Cyclic ADP-ribose

95268. R100546
   (2E,6E)-Farnesol + 2'-Phospho-cyclic ADP-ribose <=> Cyclic ADP-ribose + trans,trans-Farnesyl phosphate

95269. R101055
   D-Ribose 1,5-bisphosphate + 2'-Phospho-cyclic ADP-ribose <=> 5-Phospho-alpha-D-ribose 1-diphosphate + Cyclic ADP-ribose

95270. R101234
   Orthophosphoric monoester + 2'-Phospho-cyclic ADP-ribose <=> Monoterpenyl diphosphate + Cyclic ADP-ribose

95271. R102014
   3-Deoxy-D-manno-octulosonate + 2'-Phospho-cyclic ADP-ribose <=> 3-Deoxy-D-manno-octulosonate 8-phosphate + Cyclic ADP-ribose

95272. R102353
   Phytic acid + 2'-Phospho-cyclic ADP-ribose <=> 1-Diphosinositol pentakisphosphate + Cyclic ADP-ribose

95273. R102893
   Dihydrostreptomycin 6-phosphate + 2'-Phospho-cyclic ADP-ribose <=> Dihydrostreptomycin 3'alpha,6-bisphosphate + Cyclic ADP-ribose

95274. R103094
   Guanosine 3',5'-bis(diphosphate) + 2'-Phospho-cyclic ADP-ribose <=> Guanosine 3'-diphosphate 5'-triphosphate + Cyclic ADP-ribose

95275. R104170
   3'-Deoxydihydrostreptomycin 6-phosphate + 2'-Phospho-cyclic ADP-ribose <=> 3'-Deoxydihydrostreptomycin 3'alpha,6-bisphosphate + Cyclic ADP-ribose

95276. R104567
   4-Amino-5-hydroxymethyl-2-methylpyrimidine + 2'-Phospho-cyclic ADP-ribose <=> 4-Amino-2-methyl-5-phosphomethylpyrimidine + Cyclic ADP-ribose

95277. R105701
   XDP + 2'-Phospho-cyclic ADP-ribose <=> XTP + Cyclic ADP-ribose

95278. R105874
   dIDP + 2'-Phospho-cyclic ADP-ribose <=> dITP + Cyclic ADP-ribose

95279. R106043
   dUDP + 2'-Phospho-cyclic ADP-ribose <=> dUTP + Cyclic ADP-ribose

95280. R106189
   dXDP + 2'-Phospho-cyclic ADP-ribose <=> dXTP + Cyclic ADP-ribose

95281. R106436
   3'-AMP + 2'-Phospho-cyclic ADP-ribose <=> Adenosine 3',5'-bisphosphate + Cyclic ADP-ribose

95282. R106646
   Phytol + 2'-Phospho-cyclic ADP-ribose <=> Cyclic ADP-ribose + Phytyl phosphate

95283. R106833
   Salicin + 2'-Phospho-cyclic ADP-ribose <=> Salicin 6-phosphate + Cyclic ADP-ribose

95284. R107007
   Sorbose + 2'-Phospho-cyclic ADP-ribose <=> Sorbose 1-phosphate + Cyclic ADP-ribose

95285. R107245
   Geraniol + 2'-Phospho-cyclic ADP-ribose <=> Polyprenyl phosphate + Cyclic ADP-ribose

95286. R107581
   Viomycin + 2'-Phospho-cyclic ADP-ribose <=> O-Phosphoviomycin + Cyclic ADP-ribose

95287. R107722
   Galactose + 2'-Phospho-cyclic ADP-ribose <=> Aldohexose 6-phosphate + Cyclic ADP-ribose

95288. R108145
   Threonate + 2'-Phospho-cyclic ADP-ribose <=> 4-Phospho-D-erythronate + Cyclic ADP-ribose

95289. R108280
   Destomysin + 2'-Phospho-cyclic ADP-ribose <=> 7''-O-Phosphohygromycin + Cyclic ADP-ribose

95290. R108582
   Nebularine + 2'-Phospho-cyclic ADP-ribose <=> Purine mononucleotide + Cyclic ADP-ribose

95291. R108719
   Ribostamycin + 2'-Phospho-cyclic ADP-ribose <=> Cyclic ADP-ribose + 5''-Phosphoribostamycin

95292. R108823
   Xanthosine + 2'-Phospho-cyclic ADP-ribose <=> Xanthosine 5'-phosphate + Cyclic ADP-ribose

95293. R108899
   Deoxyribose + 2'-Phospho-cyclic ADP-ribose <=> 2-Deoxy-D-ribose 5-phosphate + Cyclic ADP-ribose

95294. R109063
   1-Acylglycerol + 2'-Phospho-cyclic ADP-ribose <=> 1-Acyl-sn-glycerol 3-phosphate + Cyclic ADP-ribose

95295. R109168
   D-Hamamelose + 2'-Phospho-cyclic ADP-ribose <=> D-Hamamelose 2(1)-phosphate + Cyclic ADP-ribose

95296. R109398
   D-Erythrulose + 2'-Phospho-cyclic ADP-ribose <=> Erythrulose 1-phosphate + Cyclic ADP-ribose

95297. R109399
   D-Erythrulose + 2'-Phospho-cyclic ADP-ribose <=> D-Erythrulose 4-phosphate + Cyclic ADP-ribose

95298. R109732
   Pseudouridine + 2'-Phospho-cyclic ADP-ribose <=> Pseudouridine 5'-phosphate + Cyclic ADP-ribose

95299. R94845
   beta-D-Fructose 2,6-bisphosphate + Pseudouridine <=> Pseudouridine 5'-phosphate + beta-D-Fructose 2-phosphate

95300. R94980
   2-Deoxy-D-ribose 1-phosphate + Pseudouridine 5'-phosphate <=> Pseudouridine + D-Ribose 1-diphosphate

95301. R94981
   2-Deoxy-D-ribose 1-phosphate + Pseudouridine 5'-phosphate <=> Pseudouridine + 2-Deoxy-D-ribose 1,5-bisphosphate

95302. R95342
   2-Deoxy-D-ribose 5-phosphate + Pseudouridine <=> Pseudouridine 5'-phosphate + Deoxyribose

95303. R95501
   Deoxynucleoside 3'-phosphate + Pseudouridine <=> Pseudouridine 5'-phosphate + Deoxynucleoside

95304. R95650
   1-Acyl-sn-glycerol 3-phosphate + Pseudouridine <=> Pseudouridine 5'-phosphate + 1-Acylglycerol

95305. R95871
   alpha,alpha'-Trehalose 6-phosphate + Pseudouridine <=> alpha,alpha-Trehalose + Pseudouridine 5'-phosphate

95306. R96140
   dCDP + Pseudouridine 5'-phosphate <=> dCTP + Pseudouridine

95307. R96728
   Sphinganine + Pseudouridine 5'-phosphate <=> Sphinganine 1-phosphate + Pseudouridine

95308. R97076
   Tropomyosin + Pseudouridine 5'-phosphate <=> [Acetyl-CoA carboxylase] phosphate + Pseudouridine

95309. R91633
   Pyridoxamine + [Acetyl-CoA carboxylase] phosphate <=> Pyridoxamine phosphate + Tropomyosin

95310. R91575
   Pyridoxamine + Phospho-anandamide <=> Pyridoxamine phosphate + Anandamide

95311. R91577
   Pyridoxamine + UDP-N-acetyl-alpha-D-glucosamine 3'-phosphate <=> UDP-N-acetyl-alpha-D-glucosamine|UDP-N-acetyl-D-glucosamine|UDP-N-acetylglucosamine| + Pyridoxamine phosphate

95312. R87155
   dTMP + UDP-N-acetyl-6-(alpha-D-galactose-1-phospho)-alpha-D-glucosamine <=> UDP-N-acetyl-alpha-D-glucosamine|UDP-N-acetyl-D-glucosamine|UDP-N-acetylglucosamine| + dTDP-glucose

95313. R87816
   Thiamine + UDP-N-acetyl-alpha-D-glucosamine 3'-phosphate <=> UDP-N-acetyl-alpha-D-glucosamine|UDP-N-acetyl-D-glucosamine|UDP-N-acetylglucosamine| + Thiamin monophosphate

95314. R88044
   Xylitol + UDP-N-acetyl-alpha-D-glucosamine 3'-phosphate <=> UDP-N-acetyl-alpha-D-glucosamine|UDP-N-acetyl-D-glucosamine|UDP-N-acetylglucosamine| + D-Ribitol 5-phosphate

95315. R88489
   Mannitol + UDP-N-acetyl-alpha-D-glucosamine 3'-phosphate <=> UDP-N-acetyl-alpha-D-glucosamine|UDP-N-acetyl-D-glucosamine|UDP-N-acetylglucosamine| + D-Mannitol 1-phosphate

95316. R89090
   (R)-Mevalonate + UDP-N-acetyl-alpha-D-glucosamine 3'-phosphate <=> UDP-N-acetyl-alpha-D-glucosamine|UDP-N-acetyl-D-glucosamine|UDP-N-acetylglucosamine| + (R)-5-Phosphomevalonate

95317. R90615
   Cytidine + UDP-N-acetyl-alpha-D-glucosamine 3'-phosphate <=> UDP-N-acetyl-alpha-D-glucosamine|UDP-N-acetyl-D-glucosamine|UDP-N-acetylglucosamine| + CMP

95318. R91457
   Deoxyuridine + UDP-N-acetyl-alpha-D-glucosamine 3'-phosphate <=> UDP-N-acetyl-alpha-D-glucosamine|UDP-N-acetyl-D-glucosamine|UDP-N-acetylglucosamine| + dUMP

95319. R87253
   dUMP + Reduced riboflavin <=> Deoxyuridine + Reduced FMN|FMNH2|

95320. R85523
   D-Fructose 1,6-bisphosphate + Reduced riboflavin <=> D-Fructose 1-phosphate + Reduced FMN|FMNH2|

95321. R85778
   dAMP + Reduced riboflavin <=> Deoxyadenosine + Reduced FMN|FMNH2|

95322. R87903
   Thiamine + Reduced FMN|FMNH2| <=> Reduced riboflavin + Thiamin monophosphate

95323. R88107
   Xylitol + Reduced FMN|FMNH2| <=> Reduced riboflavin + D-Ribitol 5-phosphate

95324. R88579
   Mannitol + Reduced FMN|FMNH2| <=> D-Mannitol 1-phosphate + Reduced riboflavin

95325. R88485
   Mannitol + Phospho-anandamide <=> D-Mannitol 1-phosphate + Anandamide

95326. R88508
   Mannitol + (4S)-4-Hydroxy-5-phosphonooxypentane-2,3-dione <=> D-Mannitol 1-phosphate + (4S)-4,5-Dihydroxypentan-2,3-dione

95327. R88522
   Mannitol + Nicotinate D-ribonucleotide <=> D-Mannitol 1-phosphate + Nicotinate D-ribonucleoside

95328. R85603
   D-Fructose 1,6-bisphosphate + Nicotinate D-ribonucleoside <=> D-Fructose 1-phosphate + Nicotinate D-ribonucleotide

95329. R85857
   dAMP + Nicotinate D-ribonucleoside <=> Deoxyadenosine + Nicotinate D-ribonucleotide

95330. R87332
   dUMP + Nicotinate D-ribonucleoside <=> Deoxyuridine + Nicotinate D-ribonucleotide

95331. R87840
   Thiamine + Nicotinate D-ribonucleotide <=> Thiamin monophosphate + Nicotinate D-ribonucleoside

95332. R88063
   Xylitol + Nicotinate D-ribonucleotide <=> D-Ribitol 5-phosphate + Nicotinate D-ribonucleoside

95333. R89113
   (R)-Mevalonate + Nicotinate D-ribonucleotide <=> (R)-5-Phosphomevalonate + Nicotinate D-ribonucleoside

95334. R89939
   Sedoheptulose 1,7-bisphosphate + Nicotinate D-ribonucleoside <=> Nicotinate D-ribonucleotide + Sedoheptulose 1-phosphate

95335. R89940
   Sedoheptulose 1,7-bisphosphate + Nicotinate D-ribonucleoside <=> Nicotinate D-ribonucleotide + Sedoheptulose 7-phosphate

95336. R90555
   Nicotinamide D-ribonucleotide + Nicotinate D-ribonucleoside <=> Nicotinate D-ribonucleotide + Nicotinamide-beta-riboside

95337. R91595
   Pyridoxamine + Nicotinate D-ribonucleotide <=> Pyridoxamine phosphate + Nicotinate D-ribonucleoside

95338. R91063
   ADP-glucose + Nicotinate D-ribonucleoside <=> D-Glucose + Deamino-NAD+

95339. R89441
   Polysaccharide + 1-alpha-D-{(1,4)-alpha-D-Glucosyl}(n-1)-alpha-D-glucopyranoside <=> D-Glucose + Amylopectin

95340. R89393
   Glucomannan longer by one mannose unit <=> Amylopectin

95341. R89416
   Polysaccharide + alpha-D-Galactosyl-beta-D-galactosyldiacylglycerol <=> Amylopectin + 1,3-Diacylglycerol

95342. R89435
   Polysaccharide + Celloheptaose <=> Amylopectin + Glucomannan longer by one mannose unit

95343. R90878
   Raffinose + Glucomannan longer by one mannose unit <=> Glucomannan + Lychnose

95344. R90978
   Raffinose + Cellopentaose <=> Glucomannan + Lychnose

95345. R96770
   Sphinganine + Glucomannan <=> Polysaccharide + D-Glucosyldihydrosphingosine

95346. R96643
   Sphinganine + Flavonol 3-O-beta-D-glucosyl-(1->2)-beta-D-glucoside <=> Flavonol 3-O-D-galactoside + D-Glucosyldihydrosphingosine

95347. R92872
   beta-D-Galactoside + Flavonol 3-O-D-xylosylglucoside <=> Flavonol 3-O-D-galactoside + 6-O-(beta-D-Xylopyranosyl)-beta-D-glucopyranoside

95348. R92873
   beta-D-Galactoside + Flavonol 3-O-D-xylosylglycoside <=> Flavonol 3-O-D-galactoside + 6-O-(beta-D-Xylopyranosyl)-beta-D-glucopyranoside

95349. R96966
   Tropomyosin + Flavonol 3-O-beta-D-glucosyl-(1->2)-beta-D-glucoside <=> O-D-Mannosylprotein + Flavonol 3-O-D-galactoside

95350. R90858
   Raffinose + O-D-Mannosylprotein <=> Tropomyosin + Lychnose

95351. R90748
   Raffinose + Scopoloside I <=> Lychnose + Scopoloside II

95352. R96666
   Sphinganine + Scopoloside I <=> D-Glucosyldihydrosphingosine + Scopoloside II

95353. R96997
   Tropomyosin + Scopoloside I <=> O-D-Mannosylprotein + Scopoloside II

95354. R97377
   Prunasin + Scopoloside I <=> Amygdalin + Scopoloside II

95355. R106958
   Sorbose + Scopoloside I <=> Scopoloside II + Melibiulose

95356. R107422
   Nigerose + Scopoloside I <=> Galactogen + Scopoloside II

95357. R96797
   Sphinganine + (1->6)-beta-D-Galactosylgalactogen <=> Galactogen + D-Glucosyldihydrosphingosine

95358. R97074
   Tropomyosin + Galactogen <=> Isomaltose + O-D-Mannosylprotein

95359. R95847
   alpha,alpha'-Trehalose 6-phosphate + Tropomyosin <=> D-Glucose 6-phosphate + O-D-Mannosylprotein

95360. R95970
   beta-D-Galactosyl-(1->4)-beta-N-acetyl-D-glucosaminyl-R + Tropomyosin <=> O-D-Mannosylprotein + N-Acetyl-beta-D-glucosaminide

95361. R96763
   Sphinganine + O-D-Mannosylprotein <=> Tropomyosin + D-Glucosyldihydrosphingosine

95362. R96647
   Sphinganine + k-Strophanthin-beta <=> D-Glucosyldihydrosphingosine + Cymarin

95363. R96650
   Sphinganine + Pelargonidin 3-O-sophoroside <=> D-Glucosyldihydrosphingosine + Pelargonidin 3-O-glucoside

95364. R96652
   Sphinganine + Delphinidin 3-O-sophoroside <=> D-Glucosyldihydrosphingosine + Delphinidin 3-O-glucoside

95365. R96654
   Sphinganine + Dihydrozeatin-O-glucoside <=> Dihydrozeatin + D-Glucosyldihydrosphingosine

95366. R96981
   Tropomyosin + Dihydrozeatin-O-glucoside <=> Dihydrozeatin + O-D-Mannosylprotein

95367. R97367
   Prunasin + Dihydrozeatin-O-glucoside <=> Dihydrozeatin + Amygdalin

95368. R98166
   Galactomannan + Dihydrozeatin <=> Isomaltose + Dihydrozeatin-O-glucoside

95369. R98917
   Polyprenyl phosphate + Dihydrozeatin-O-glucoside <=> Dihydrozeatin + Polyprenylphosphate-glucose

95370. R99425
   alpha,alpha-Trehalose + Dihydrozeatin <=> D-Glucose + Dihydrozeatin-O-glucoside

95371. R99550
   Cellobiono-1,5-lactone + Dihydrozeatin <=> D-Glucono-1,5-lactone + Dihydrozeatin-O-glucoside

95372. R103423
   alpha-D-Galactosyl-(1->3)-1D-myo-inositol + Dihydrozeatin <=> myo-Inositol + Dihydrozeatin-O-glucoside

95373. R105382
   beta-D-Galactosyl-(1->4)-beta-D-glucosyl-(1<->1)-ceramide + Dihydrozeatin <=> beta-D-Glucosyl-(1<->1)-ceramide + Dihydrozeatin-O-glucoside

95374. R102139
   beta-D-Glucosyl-(1<->1)-ceramide + 2-Aminoethylphosphonate <=> D-Glucose + Ceramide 2-aminoethylphosphonate

95375. R89446
   Polysaccharide + Sophorose <=> D-Glucose + Glycogen

95376. R89438
   Polysaccharide + alpha-Kojibiosyldiacylglycerol <=> Glycogen + 1,2-Diacyl-3-beta-D-galactosyl-sn-glycerol

95377. R89440
   Polysaccharide + 1-alpha-D-{(1,4)-alpha-D-Glucosyl}(n-1)-alpha-D-glucopyranoside <=> Glycogen + alpha,alpha-Trehalose

95378. R89443
   Polysaccharide + Lactulose <=> D-Fructose + Glycogen

95379. R89444
   Polysaccharide + Gracillin <=> Glycogen + Yamogenin 3-O-neohesperidoside

95380. R89445
   Polysaccharide + Melezitose <=> Sucrose + Glycogen

95381. R89447
   Polysaccharide + Musennin <=> Glycogen + Desglucomusennin

95382. R89448
   Polysaccharide + Spinasaponin A <=> Glycogen + Oleanoic acid 3-O-glucuronide

95383. R89449
   Polysaccharide + Kalbreclasine <=> Glycogen + Narciclasine

95384. R89450
   Polysaccharide + Bougainvillein-r-I <=> Glycogen + Betanin

95385. R89451
   Polysaccharide + Decuroside III <=> Glycogen + Nodakenin

95386. R89455
   Polysaccharide + Avenacoside B <=> Glycogen + Avenacoside A

95387. R89456
   Polysaccharide + Deltonin <=> Glycogen + Yamogenin 3-O-neohesperidoside

95388. R89457
   Polysaccharide + Vernoflexuoside <=> Glycogen + Zaluzanin C

95389. R89459
   Polysaccharide + Geniposide <=> Glycogen + Genipin

95390. R89462
   Polysaccharide + Lactitol dihydrate <=> Glycogen + Mannitol

95391. R89463
   Polysaccharide + Flavonol 3-O-beta-D-glucosyl-(1->2)-beta-D-glucosyl-(1->2)-beta-D-glucoside <=> Glycogen + Flavonol 3-O-beta-D-glucosyl-(1->2)-beta-D-glucoside

95392. R88756
   Mannitol + Flavonol 3-O-beta-D-glucosyl-(1->2)-beta-D-glucosyl-(1->2)-beta-D-glucoside <=> Melibiitol + Flavonol 3-O-beta-D-glucosyl-(1->2)-beta-D-glucoside

95393. R91043
   Raffinose + Flavonol 3-O-beta-D-glucosyl-(1->2)-beta-D-glucosyl-(1->2)-beta-D-glucoside <=> Stachyose + Flavonol 3-O-beta-D-glucosyl-(1->2)-beta-D-glucoside

95394. R91044
   Raffinose + Flavonol 3-O-beta-D-glucosyl-(1->2)-beta-D-glucosyl-(1->2)-beta-D-glucoside <=> Lychnose + Flavonol 3-O-beta-D-glucosyl-(1->2)-beta-D-glucoside

95395. R96943
   Sphinganine + Flavonol 3-O-beta-D-glucosyl-(1->2)-beta-D-glucosyl-(1->2)-beta-D-glucoside <=> D-Glucosyldihydrosphingosine + Flavonol 3-O-beta-D-glucosyl-(1->2)-beta-D-glucoside

95396. R97342
   Tropomyosin + Flavonol 3-O-beta-D-glucosyl-(1->2)-beta-D-glucosyl-(1->2)-beta-D-glucoside <=> O-D-Mannosylprotein + Flavonol 3-O-beta-D-glucosyl-(1->2)-beta-D-glucoside

95397. R97361
   Prunasin + Flavonol 3-O-beta-D-glucosyl-(1->2)-beta-D-glucoside <=> Flavonol 3-O-D-galactoside + Amygdalin

95398. R97133
   Tropomyosin + Flavonol 3-O-D-xylosylglucoside <=> D-Xylosylprotein + Flavonol 3-O-D-galactoside

95399. R92861
   beta-D-Galactoside + D-Xylosylprotein <=> Tropomyosin + 6-O-(beta-D-Xylopyranosyl)-beta-D-glucopyranoside

95400. R92141
   Propane-1,2-diol + [Acetyl-CoA carboxylase] phosphate <=> Tropomyosin + Propane-1,2-diol 1-phosphate

95401. R92091
   Propane-1,2-diol + (4S)-4-Hydroxy-5-phosphonooxypentane-2,3-dione <=> Propane-1,2-diol 1-phosphate + (4S)-4,5-Dihydroxypentan-2,3-dione

95402. R92096
   Propane-1,2-diol + D-Mannitol 1-phosphate <=> Mannitol + Propane-1,2-diol 1-phosphate

95403. R92098
   Propane-1,2-diol + 3'-UMP <=> Uridine + Propane-1,2-diol 1-phosphate

95404. R90620
   Cytidine + 3'-UMP <=> CMP + Uridine

95405. R90654
   Cytidine + Uridine 2'-phosphate <=> CMP + Uridine

95406. R91154
   Erythritol + Uridine 2'-phosphate <=> Uridine + D-Erythritol 4-phosphate

95407. R91135
   Erythritol + 1-Acyl-sn-glycerol 3-phosphate <=> 1-Acylglycerol + D-Erythritol 4-phosphate

95408. R91630
   Pyridoxamine + 1-Acyl-sn-glycerol 3-phosphate <=> Pyridoxamine phosphate + 1-Acylglycerol

95409. R92138
   Propane-1,2-diol + 1-Acyl-sn-glycerol 3-phosphate <=> 1-Acylglycerol + Propane-1,2-diol 1-phosphate

95410. R92326
   2-Deoxy-D-glucose + 1-Acyl-sn-glycerol 3-phosphate <=> 1-Acylglycerol + 2-Deoxy-D-glucose 6-phosphate

95411. R92839
   beta-D-Galactoside + 1-Acyl-sn-glycerol 3-phosphate <=> 1-Acylglycerol + 6-Phospho-beta-D-galactoside

95412. R93119
   Deoxyribonucleotide + 1-Acylglycerol <=> 1-Acyl-sn-glycerol 3-phosphate + Deoxynucleoside

95413. R93096
   Deoxyribonucleotide + N-Acyl-D-mannosamine <=> N-Acyl-D-mannosamine 6-phosphate + Deoxynucleoside

95414. R93098
   Deoxyribonucleotide + Thiamin monophosphate <=> Thiamin diphosphate + Deoxynucleoside

95415. R93100
   Deoxyribonucleotide + O-Alkylglycerone <=> Deoxynucleoside + O-Alkylglycerone phosphate

95416. R93101
   Deoxyribonucleotide + alpha,alpha-Trehalose <=> alpha,alpha'-Trehalose 6-phosphate + Deoxynucleoside

95417. R93104
   Deoxyribonucleotide + (2E,6E)-Farnesol <=> Deoxynucleoside + trans,trans-Farnesyl phosphate

95418. R93997
   Dolichyl diphosphate + trans,trans-Farnesyl phosphate <=> Dolichol + Farnesyl triphosphate

95419. R90126
   trans,trans-Farnesyl diphosphate + 6-Phospho-beta-D-galactoside <=> beta-D-Galactoside + Farnesyl triphosphate

95420. R90127
   trans,trans-Farnesyl diphosphate + Adenosine 2',5'-bisphosphate <=> AMP + Farnesyl triphosphate

95421. R90128
   trans,trans-Farnesyl diphosphate + Adenosine 2',5'-bisphosphate <=> Adenosine 2'-phosphate + Farnesyl triphosphate

95422. R90129
   trans,trans-Farnesyl diphosphate + 5-Fluorodeoxyuridine monophosphate <=> Farnesyl triphosphate + 5-Fluorodeoxyuridine

95423. R90131
   trans,trans-Farnesyl diphosphate + Phosphatidylglycerophosphate <=> Phosphatidylglycerol + Farnesyl triphosphate

95424. R90132
   trans,trans-Farnesyl diphosphate + 1-Alkyl-sn-glycero-3-phosphate <=> 1-Alkyl-sn-glycerol + Farnesyl triphosphate

95425. R89838
   Sedoheptulose 1,7-bisphosphate + 1-Alkyl-sn-glycerol <=> 1-Alkyl-sn-glycero-3-phosphate + Sedoheptulose 1-phosphate

95426. R89839
   Sedoheptulose 1,7-bisphosphate + 1-Alkyl-sn-glycerol <=> 1-Alkyl-sn-glycero-3-phosphate + Sedoheptulose 7-phosphate

95427. R91195
   Erythritol + 1-Alkyl-sn-glycero-3-phosphate <=> 1-Alkyl-sn-glycerol + D-Erythritol 4-phosphate

95428. R91698
   Pyridoxamine + 1-Alkyl-sn-glycero-3-phosphate <=> Pyridoxamine phosphate + 1-Alkyl-sn-glycerol

95429. R92206
   Propane-1,2-diol + 1-Alkyl-sn-glycero-3-phosphate <=> 1-Alkyl-sn-glycerol + Propane-1,2-diol 1-phosphate

95430. R92386
   2-Deoxy-D-glucose + 1-Alkyl-sn-glycero-3-phosphate <=> 1-Alkyl-sn-glycerol + 2-Deoxy-D-glucose 6-phosphate

95431. R92932
   beta-D-Galactoside + 1-Alkyl-sn-glycero-3-phosphate <=> 1-Alkyl-sn-glycerol + 6-Phospho-beta-D-galactoside

95432. R93142
   Deoxyribonucleotide + 1-Alkyl-sn-glycerol <=> Deoxynucleoside + 1-Alkyl-sn-glycero-3-phosphate

95433. R93106
   Deoxyribonucleotide + Dihydrostreptomycin 6-phosphate <=> Dihydrostreptomycin 3'alpha,6-bisphosphate + Deoxynucleoside

95434. R91477
   Deoxyuridine + Dihydrostreptomycin 3'alpha,6-bisphosphate <=> dUMP + Dihydrostreptomycin 3'alpha-phosphate

95435. R91615
   Pyridoxamine + Dihydrostreptomycin 3'alpha,6-bisphosphate <=> Pyridoxamine phosphate + Dihydrostreptomycin 3'alpha-phosphate

95436. R91791
   Deoxyadenosine + Dihydrostreptomycin 3'alpha,6-bisphosphate <=> dAMP + Dihydrostreptomycin 3'alpha-phosphate

95437. R92123
   Propane-1,2-diol + Dihydrostreptomycin 3'alpha,6-bisphosphate <=> Propane-1,2-diol 1-phosphate + Dihydrostreptomycin 3'alpha-phosphate

95438. R92103
   Propane-1,2-diol + Nicotinate D-ribonucleotide <=> Propane-1,2-diol 1-phosphate + Nicotinate D-ribonucleoside

95439. R92104
   Propane-1,2-diol + Sucrose 6'-phosphate <=> Sucrose + Propane-1,2-diol 1-phosphate

95440. R92105
   Propane-1,2-diol + L-Fuculose 1-phosphate <=> L-Rhamnulose + Propane-1,2-diol 1-phosphate

95441. R92106
   Propane-1,2-diol + L-Histidinol phosphate <=> L-Histidinol + Propane-1,2-diol 1-phosphate

95442. R92107
   Propane-1,2-diol + O-Phospho-L-homoserine <=> L-Homoserine + Propane-1,2-diol 1-phosphate

95443. R82649
   L-Homoserine + Streptidine 6-phosphate <=> Streptidine + O-Phospho-L-homoserine

95444. R87849
   Thiamine + Streptidine 6-phosphate <=> Streptidine + Thiamin monophosphate

95445. R88068
   Xylitol + Streptidine 6-phosphate <=> Streptidine + D-Ribitol 5-phosphate

95446. R88530
   Mannitol + Streptidine 6-phosphate <=> D-Mannitol 1-phosphate + Streptidine

95447. R88526
   Mannitol + L-Fuculose 1-phosphate <=> D-Mannitol 1-phosphate + L-Rhamnulose

95448. R88527
   Mannitol + L-Histidinol phosphate <=> D-Mannitol 1-phosphate + L-Histidinol

95449. R88528
   Mannitol + D-Arabinose 5-phosphate <=> D-Mannitol 1-phosphate + L-Arabinose

95450. R88529
   Mannitol + Sphinganine 1-phosphate <=> D-Mannitol 1-phosphate + Sphinganine

95451. R88531
   Mannitol + Streptomycin 6-phosphate <=> Streptomycin + D-Mannitol 1-phosphate

95452. R87850
   Thiamine + Streptomycin 6-phosphate <=> Streptomycin + Thiamin monophosphate

95453. R87949
   Thiamine + Streptomycin 3''-phosphate <=> Streptomycin + Thiamin monophosphate

95454. R88069
   Xylitol + Streptomycin 6-phosphate <=> Streptomycin + D-Ribitol 5-phosphate

95455. R88147
   Xylitol + Streptomycin 3''-phosphate <=> Streptomycin + D-Ribitol 5-phosphate

95456. R88634
   Mannitol + Streptomycin 3''-phosphate <=> Streptomycin + D-Mannitol 1-phosphate

95457. R88780
   Polyphosphate + 3''-Adenylylstreptomycin <=> Streptomycin + Adenosine tetraphosphate

95458. R89886
   Sedoheptulose 1,7-bisphosphate + Adenosine tetraphosphate <=> Sedoheptulose 1-phosphate + Adenosine 5'-pentaphosphate

95459. R89887
   Sedoheptulose 1,7-bisphosphate + Adenosine tetraphosphate <=> Sedoheptulose 7-phosphate + Adenosine 5'-pentaphosphate

95460. R90529
   Nicotinamide D-ribonucleotide + Adenosine tetraphosphate <=> Nicotinamide-beta-riboside + Adenosine 5'-pentaphosphate

95461. R93164
   Deoxyribonucleotide + Adenosine tetraphosphate <=> Deoxynucleoside + Adenosine 5'-pentaphosphate

95462. R93765
   alpha-D-Ribose 1-phosphate + Adenosine tetraphosphate <=> D-Ribose + Adenosine 5'-pentaphosphate

95463. R93763
   alpha-D-Ribose 1-phosphate + 1-Alkenyl-2-acylglycerol <=> D-Ribose + 2-Acyl-1-(1-alkenyl)-sn-glycero-3-phosphate

95464. R93764
   alpha-D-Ribose 1-phosphate + 3'-Phosphopolynucleotide <=> D-Ribose + 3'-Phosphooligonucleotide

95465. R93766
   alpha-D-Ribose 1-phosphate + Deoxy-5-methylcytidylate <=> D-Ribose + 5-Methyldeoxycytidine diphosphate

95466. R93767
   alpha-D-Ribose 1-phosphate + 5-Methyl-2'-deoxycytidine <=> D-Ribose + Deoxy-5-methylcytidylate

95467. R93769
   alpha-D-Ribose 1-phosphate + Deoxynucleoside diphosphate <=> D-Ribose + Deoxynucleoside triphosphate

95468. R93770
   alpha-D-Ribose 1-phosphate + S-Methyl-1-thio-D-glycerate <=> D-Ribose + S-Methyl-3-phospho-1-thio-D-glycerate

95469. R93771
   alpha-D-Ribose 1-phosphate + 1-Alkyl-2-acetyl-sn-glycerol <=> D-Ribose + 2-Acetyl-1-alkyl-sn-glycero-3-phosphate

95470. R90535
   Nicotinamide D-ribonucleotide + 1-Alkyl-2-acetyl-sn-glycerol <=> 2-Acetyl-1-alkyl-sn-glycero-3-phosphate + Nicotinamide-beta-riboside

95471. R91139
   Erythritol + 2-Acetyl-1-alkyl-sn-glycero-3-phosphate <=> D-Erythritol 4-phosphate + 1-Alkyl-2-acetyl-sn-glycerol

95472. R91136
   Erythritol + N-Acyl-D-mannosamine 6-phosphate <=> N-Acyl-D-mannosamine + D-Erythritol 4-phosphate

95473. R91137
   Erythritol + alpha,alpha'-Trehalose 6-phosphate <=> alpha,alpha-Trehalose + D-Erythritol 4-phosphate

95474. R91146
   Erythritol + 3'-Ribonucleotide <=> Nucleoside + D-Erythritol 4-phosphate

95475. R91147
   Erythritol + Reduced FMN|FMNH2| <=> Reduced riboflavin + D-Erythritol 4-phosphate

95476. R91148
   Erythritol + 5-Amino-6-(5'-phospho-D-ribitylamino)uracil <=> D-Erythritol 4-phosphate + 5-Amino-6-(1-D-ribitylamino)uracil

95477. R91149
   Erythritol + Dihydrostreptomycin 6,3''-bis-phosphate <=> Dihydrostreptomycin 6-phosphate + D-Erythritol 4-phosphate

95478. R89171
   (R)-Mevalonate + Dihydrostreptomycin 6,3''-bis-phosphate <=> (R)-5-Phosphomevalonate + Dihydrostreptomycin 6-phosphate

95479. R90628
   Cytidine + Dihydrostreptomycin 6-phosphate <=> CMP + Dihydrostreptomycin

95480. R90684
   Cytidine + Dihydrostreptomycin 3''-phosphate <=> CMP + Dihydrostreptomycin

95481. R91201
   Erythritol + Dihydrostreptomycin 3''-phosphate <=> Dihydrostreptomycin + D-Erythritol 4-phosphate

95482. R91150
   Erythritol + Dihydrostreptomycin 6,3''-bis-phosphate <=> D-Erythritol 4-phosphate + Dihydrostreptomycin 3''-phosphate

95483. R91151
   Erythritol + N-Acetyl-D-glucosamine 1,6-bisphosphate <=> N-Acetyl-D-glucosamine 6-phosphate + D-Erythritol 4-phosphate

95484. R91152
   Erythritol + N-Acetyl-D-glucosamine 1,6-bisphosphate <=> D-Erythritol 4-phosphate + N-Acetyl-D-glucosamine 1-phosphate

95485. R91153
   Erythritol + L-Fucose 1-phosphate <=> L-Rhamnose + D-Erythritol 4-phosphate

95486. R91155
   Erythritol + 1-(5-Phosphoribosyl)imidazole-4-acetate <=> D-Erythritol 4-phosphate + (1-Ribosylimidazole)-4-acetate

95487. R91156
   Erythritol + ADPribose 2'-phosphate <=> ADP-ribose + D-Erythritol 4-phosphate